E. coli iJR904 (bioasp/meneco-pp): Transport, extracellular
Organism: an organism or community that the file does not name
71 reactions.
The model file names no subsystems; reactions are grouped by the subsystem or pathway that their identifiers have in BiGG, VMH, KEGG or MetaCyc, so a group may be only a fragment of its pathway.

- 4-Aminobutanoate [extraorganism] + H+ [extraorganism] => H+ [cytosol] + 4-Aminobutanoate [cytosol]. ABUTt2, no gene assigned.
- Acetoacetate [extraorganism] + H+ [extraorganism] <=> H+ [cytosol] + Acetoacetate [cytosol]. Acetoacetate transport via proton symport, no gene assigned.
- Acetaldehyde [extraorganism] <=> Acetaldehyde [cytosol]. Acetaldehyde reversible transport, no gene assigned.
- N-Acetyl-D-mannosamine [extraorganism] + Phosphoenolpyruvate [cytosol] => Pyruvate [cytosol] + N-Acetyl-D-mannosamine 6-phosphate [cytosol]. N-acetyl-D-mannosamine transport via PTS, no gene assigned.
- H+ [extraorganism] + Pyruvate [extraorganism] <=> Pyruvate [cytosol] + H+ [cytosol]. PYRt2r, no gene assigned.
- N-Acetylneuraminate [extraorganism] + H+ [extraorganism] => H+ [cytosol] + N-Acetylneuraminate [cytosol]. N-acetylneuraminate proton symport, no gene assigned.
- Adenine [extraorganism] + H+ [extraorganism] <=> H+ [cytosol] + Adenine [cytosol]. ADEt2r, no gene assigned.
- 2-Oxoglutarate [extraorganism] + H+ [extraorganism] <=> H+ [cytosol] + 2-Oxoglutarate [cytosol]. 2 oxoglutarate reversible transport via symport, no gene assigned.
- ala-L [extraorganism] + H+ [extraorganism] <=> H+ [cytosol] + ala-L [cytosol]. L alanine reversible transport via proton symport, no gene assigned.
- asp-L [extraorganism] + H+ [extraorganism] => H+ [cytosol] + asp-L [cytosol]. ASPt2, no gene assigned.
- asp-L [extraorganism] + 2 H+ [extraorganism] => 2 H+ [cytosol] + asp-L [cytosol]. Aspartate transport via proton symport (2 H), no gene assigned.
- asp-L [extraorganism] + 3 H+ [extraorganism] => 3 H+ [cytosol] + asp-L [cytosol]. L-asparate transport via proton symport (3 H), no gene assigned.
- Butyrate (n-C4:0) [extraorganism] + H+ [extraorganism] <=> Butyrate (n-C4:0) [cytosol] + H+ [cytosol]. Butyrate transport via proton symport, reversible, no gene assigned.
- 1,5-Diaminopentane [cytosol] + H+ [extraorganism] + lys-L [extraorganism] => H+ [cytosol] + 1,5-Diaminopentane [extraorganism] + lys-L [cytosol]. Lysine/Cadaverine antiporter, no gene assigned.
- H+ [extraorganism] + lys-L [extraorganism] <=> H+ [cytosol] + lys-L [cytosol]. L lysine reversible transport via proton symport, no gene assigned.
- ATP C10H12N5O13P3 [cytosol] + Cob(I)alamin [extraorganism] + H2O [cytosol] => ADP C10H12N5O10P2 [cytosol] + H+ [cytosol] + Cob(I)alamin [cytosol] + Phosphate [cytosol]. Cob(1)alamin transport via ABC system (EC 3.6.3.33), no gene assigned.
- Choline C5H14NO [extraorganism] + H+ [extraorganism] <=> Choline C5H14NO [cytosol] + H+ [cytosol]. CHLt2r, no gene assigned.
- CO2 [extraorganism] <=> CO2 [cytosol]. CO2 transporter via diffusion, no gene assigned.
- L-Carnitine [extraorganism] + Gamma-butyrobetaine [cytosol] => Gamma-butyrobetaine [extraorganism] + L-Carnitine [cytosol]. Carnitine/butyrobetaine antiporter, no gene assigned.
- Cytidine [extraorganism] + H+ [extraorganism] <=> H+ [cytosol] + Cytidine [cytosol]. CYTDt2r, no gene assigned.
- Deoxycytidine [extraorganism] + H+ [extraorganism] => H+ [cytosol] + Deoxycytidine [cytosol]. Deoxycytidine transport in via proton symport, no gene assigned.
- Deoxyguanosine [extraorganism] + H+ [extraorganism] => H+ [cytosol] + Deoxyguanosine [cytosol]. Deoxyguanosine transport in via proton symport, no gene assigned.
- Deoxyinosine [extraorganism] + H+ [extraorganism] => H+ [cytosol] + Deoxyinosine [cytosol]. Deoxyinosine transport in via proton symport, no gene assigned.
- Deoxyuridine [extraorganism] + H+ [extraorganism] => H+ [cytosol] + Deoxyuridine [cytosol]. Deoxyuridine transport in via proton symport, no gene assigned.
- Ethanol [extraorganism] + H+ [extraorganism] <=> H+ [cytosol] + Ethanol [cytosol]. Ethanol reversible transport via proton symport, no gene assigned.
- Formate [extraorganism] <=> Formate [cytosol]. Formate transport via diffusion, no gene assigned.
- D-Fructose [extraorganism] + Phosphoenolpyruvate [cytosol] => Pyruvate [cytosol] + D-Fructose 6-phosphate [cytosol]. Fructose transport via PEP:Pyr PTS (f6p generating), no gene assigned.
- fuc1p-L [extraorganism] + 2 Phosphate [cytosol] => 2 Phosphate [extraorganism] + fuc1p-L [cytosol]. Fucose 1-phosphate transport via phosphate antiport, no gene assigned.
- glc-D [extraorganism] + H+ [extraorganism] => H+ [cytosol] + glc-D [cytosol]. D-glucose transport in via proton symport, no gene assigned.
- D-Glyceraldehyde [extraorganism] <=> D-Glyceraldehyde [cytosol]. Glyceraldehyde facilitated diffusion, no gene assigned.
- Glycolate C2H3O3 [extraorganism] + H+ [extraorganism] <=> H+ [cytosol] + Glycolate C2H3O3 [cytosol]. Glycolate transport via proton symport, reversible, no gene assigned.
- Glycerol [cytosol] <=> Glycerol [extraorganism]. Glycerol transport via channel, no gene assigned.
- Glycine [extraorganism] + H+ [extraorganism] <=> H+ [cytosol] + Glycine [cytosol]. Glycine reversible transport via proton symport, no gene assigned.
- Guanine [extraorganism] <=> Guanine [cytosol]. Guanine transport, no gene assigned.
- Guanine [extraorganism] + H+ [extraorganism] => H+ [cytosol] + Guanine [cytosol]. GUAt2, no gene assigned.
- H2O [extraorganism] <=> H2O [cytosol]. H2O transport via diffusion, no gene assigned.
- Hypoxanthine [extraorganism] <=> Hypoxanthine [cytosol]. Hypoxanthine transport, no gene assigned.
- H+ [extraorganism] + idon-L [extraorganism] <=> idon-L [cytosol] + H+ [cytosol]. L-idonate transport via proton symport, reversible (EC 3.6.3), no gene assigned.
- H+ [extraorganism] + Indole [extraorganism] <=> Indole [cytosol] + H+ [cytosol]. Indole transport via proton symport, reversible, no gene assigned.
- H+ [extraorganism] + Lactose C12H22O11 [extraorganism] <=> H+ [cytosol] + Lactose C12H22O11 [cytosol]. Lactose transport via proton symport, no gene assigned.
- H+ [extraorganism] + lac-L [extraorganism] <=> H+ [cytosol] + lac-L [cytosol]. L lactate reversible transport via proton symport, no gene assigned.
- ATP C10H12N5O13P3 [cytosol] + H2O [cytosol] + Maltopentaose [extraorganism] => ADP C10H12N5O10P2 [cytosol] + H+ [cytosol] + Phosphate [cytosol] + Maltopentaose [cytosol]. Maltopentaose transport via ABC system, no gene assigned.
- ATP C10H12N5O13P3 [cytosol] + H2O [cytosol] + Maltotetraose [extraorganism] => ADP C10H12N5O10P2 [cytosol] + H+ [cytosol] + Maltotetraose [cytosol] + Phosphate [cytosol]. Maltotetraose transport via ABC system (EC 3.6.3), no gene assigned.
- 2 H+ [extraorganism] + mal-L [extraorganism] => 2 H+ [cytosol] + mal-L [cytosol]. Malate transport via proton symport (2 H), no gene assigned.
- 3 H+ [extraorganism] + mal-L [extraorganism] => 3 H+ [cytosol] + mal-L [cytosol]. Malate transport via proton symport (3 H), no gene assigned.
- D-Mannose 6-phosphate [extraorganism] + 2 Phosphate [cytosol] => 2 Phosphate [extraorganism] + D-Mannose 6-phosphate [cytosol]. Mannose-6-phosphate transport via phosphate antiport, no gene assigned.
- H+ [extraorganism] + Melibiose C12H22O11 [extraorganism] => H+ [cytosol] + Melibiose C12H22O11 [cytosol]. Melibiose transport in via symport, no gene assigned.
- Nicotinate [extraorganism] => Nicotinate [cytosol]. NACUP, no gene assigned.
- H+ [extraorganism] + Sodium [cytosol] <=> H+ [cytosol] + Sodium [extraorganism]. Sodium proton antiporter  HNA is 11, no gene assigned.
- 3 H+ [extraorganism] + 2 Sodium [cytosol] => 3 H+ [cytosol] + 2 Sodium [extraorganism]. Sodium proton antiporter (H:NA is 1.5), no gene assigned.
- Ammonium [extraorganism] <=> Ammonium [cytosol]. Ammonia reversible transport, no gene assigned.
- H2O [cytosol] + NMN C11H14N2O8P [extraorganism] => H+ [cytosol] + Alpha-D-Ribose 5-phosphate [cytosol] + Nicotinamide [cytosol]. NMN transport via NMN glycohydrolase (EC 3.2.2.14), no gene assigned.
- O2 [extraorganism] <=> O2 [cytosol]. O2 transport  diffusion, no gene assigned.
- H+ [extraorganism] + Phosphate [extraorganism] <=> H+ [cytosol] + Phosphate [cytosol]. Phosphate reversible transport via symport, no gene assigned.
- Sodium [extraorganism] + (R)-Pantothenate [extraorganism] => Sodium [cytosol] + (R)-Pantothenate [cytosol]. Pantothenate sodium symporter, no gene assigned.
- H+ [extraorganism] + pro-L [extraorganism] <=> pro-L [cytosol] + H+ [cytosol]. L proline reversible transport via proton symport, no gene assigned.
- Sodium [extraorganism] + pro-L [extraorganism] => pro-L [cytosol] + Sodium [cytosol]. Na+/Proline-L symporter, no gene assigned.
- Ornithine [cytosol] + Putrescine [extraorganism] <=> Putrescine [cytosol] + Ornithine [extraorganism]. Putrescine/ornithine antiporter, no gene assigned.
- H+ [extraorganism] + Putrescine [extraorganism] <=> Putrescine [cytosol] + H+ [cytosol]. PTRCt2r, no gene assigned.
- Sodium [extraorganism] + ser-L [extraorganism] => Sodium [cytosol] + ser-L [cytosol]. L-serine via sodium symport, no gene assigned.
- H+ [extraorganism] + Thymidine C10H14N2O5 [extraorganism] <=> Thymidine C10H14N2O5 [cytosol] + H+ [cytosol]. THMDt2r, no gene assigned.
- Sodium [extraorganism] + thr-L [extraorganism] => thr-L [cytosol] + Sodium [cytosol]. L-threonine  via sodium symport, no gene assigned.
- H+ [extraorganism] + Uracil [extraorganism] <=> H+ [cytosol] + Uracil [cytosol]. URAt2r, no gene assigned.
- Urea CH4N2O [extraorganism] <=> Urea CH4N2O [cytosol]. Urea transport via facilitate diffusion, no gene assigned.
- H+ [extraorganism] + Uridine [extraorganism] => H+ [cytosol] + Uridine [cytosol]. Uridine transport in via proton symport, no gene assigned.
- H+ [extraorganism] + Uridine [extraorganism] <=> H+ [cytosol] + Uridine [cytosol]. URIt2r, no gene assigned.
- Xanthine [extraorganism] <=> Xanthine [cytosol]. Xanthine reversible transport, no gene assigned.
- H+ [extraorganism] + Xanthosine [extraorganism] <=> H+ [cytosol] + Xanthosine [cytosol]. XTSNt2r, no gene assigned.
- Citrate [extraorganism] + Succinate [cytosol] => Succinate [extraorganism] + Citrate [cytosol]. Citrate transport via succinate antiport, no gene assigned.
- 2 H+ [extraorganism] + Succinate [extraorganism] => Succinate [cytosol] + 2 H+ [cytosol]. Succinate transport via proton symport (2 H), no gene assigned.
- 3 H+ [extraorganism] + Succinate [extraorganism] => Succinate [cytosol] + 3 H+ [cytosol]. Succintate transport via proton symport (3 H), no gene assigned.